A KEGG organism pathway
Organism: Treponema sp. OMZ 803 (Prokaryotes > Bacteria > Spirochaetota > Treponema)
Projected from a reference pathway through KEGG orthologs, so not all of it need apply to this organism.
Only part of this genome's gene assignments is listed here.

## Reactions
(S)-3-Hydroxybutanoyl-CoA => Acetoacetyl-CoA. (S)-3-Hydroxybutanoyl-CoA + NADP+ <=> Acetoacetyl-CoA + NADPH + H+ (R01976, EC 1.1.1.157). Catalysed by 3-hydroxybutyryl-CoA dehydrogenase: ABH09_09635.

The pathway described above: Benzoate degradation - Treponema sp. OMZ 803
KEGG pathway trp00362
Class: Metabolism > Xenobiotics biodegradation and metabolism
